Cardiolipin Biosynthesis CL(11:0/14:0/18:2(9Z,11Z)/19:0) (SMP0608841)

Organism: Rattus norvegicus
Category: Metabolite Pathway / Metabolic
Propagated by homology from SMP0184045

Description
Cardiolipin (CL) is an important component of the inner mitochondrial membrane where it constitutes about 20% of the total lipid composition. It is essential for the optimal function of numerous enzymes that are involved in mitochondrial energy metabolism (Wikipedia). Cardiolipin biosynthesis occurs mainly in the mitochondria, but there also exists an alternative synthesis route for CDP-diacylglycerol that takes place in the endoplasmic reticulum. This second route may supplement this pathway. All membrane-localized enzymes are coloured dark green in the image. First, dihydroxyacetone phosphate (or glycerone phosphate) from glycolysis is used by the cytosolic enzyme glycerol-3-phosphate dehydrogenase [NAD(+)] to synthesize sn-glycerol 3-phosphate. Second, the mitochondrial outer membrane enzyme glycerol-3-phosphate acyltransferase esterifies an acyl-group to the sn-1 position of sn-glycerol 3-phosphate to form 1-acyl-sn-glycerol 3-phosphate (lysophosphatidic acid or LPA). Third, the enzyme 1-acyl-sn-glycerol-3-phosphate acyltransferase converts LPA into phosphatidic acid (PA or 1,2-diacyl-sn-glycerol 3-phosphate) by esterifying an acyl-group to the sn-2 position of the glycerol backbone. PA is then transferred to the inner mitochondrial membrane to continue cardiolipin synthesis. Fourth, magnesium-dependent phosphatidate cytidylyltransferase catalyzes the conversion of PA into CDP-diacylglycerol. Fifth, CDP-diacylglycerol--glycerol-3-phosphate 3-phosphatidyltransferase synthesizes phosphatidylglycerophosphate (PGP). Sixth, phosphatidylglycerophosphatase and protein-tyrosine phosphatase dephosphorylates PGP to form phosphatidylglycerol (PG). Last, cardiolipin synthase catalyzes the synthesis of cardiolipin by transferring a phosphatidyl group from a second CDP-diacylglycerol to PG. It requires a divalent metal cation cofactor.

References
PMID 15057822, PMID 22673903, PMID 15489334, PMID 15632090